AGORA2 Escherichia coli B7A: Propanoate metabolism
Organism: Escherichia coli B7A
16 reactions and 31 genes.

reaction | equation | compartment | EC | gene rule | PMID
2HBO: 2-Hydroxybutyrate:NAD+ Oxidoreductase | 2-Hydroxybutyrate + NAD+ <=> 2-Oxobutanoate + H+ + NADH | cytosol | 1.1.1.27 | L960_RS16305 | -
OBTFL: 2-Oxobutanoate formate lyase | 2-Oxobutanoate + CoA => Formate + Propanoyl-CoA | cytosol | 2.3.1.54 | (L960_RS14330 or L960_RS07545 or L960_RS18830) or L960_RS18830 | -
MCITS: 2-Methylcitrate Synthase | H2O + Oxaloacetate + Propanoyl-CoA => 2-methylcitrate(3-) + CoA + H+ | cytosol | 2.3.3.5 | (L960_RS10160 or WP_001285909.1) or L960_RS14005 | -
MCITD: 2-methylcitrate dehydratase | 2-methylcitrate(3-) => (Z)-but-2-ene-1,2,3-tricarboxylate + H2O | cytosol | 4.2.1.79 | WP_001275861.1 or L960_RS10155 | -
MICITD: 2-methylisocitrate dehydratase | (Z)-but-2-ene-1,2,3-tricarboxylate + H2O => (2S,3R)-3-hydroxybutane-1,2,3-tricarboxylate | cytosol | 4.2.1.99 | - | -
MCITL2: methylisocitrate lyase | (2S,3R)-3-hydroxybutane-1,2,3-tricarboxylate <=> Pyruvate + Succinate | cytosol | 4.1.3.30 | L960_RS10165 or WP_000052202.1 | -
MALCOAPYRCT: Malonyl CoA pyruvate carboxytransferase | Malonyl-CoA + Pyruvate <=> Acetyl-CoA + Oxaloacetate | cytosol | - | L960_RS12720 | -
PYRCT: S 2 Methyl 3 oxopropanoyl CoA pyruvate carboxyltransferase | (S)-methylmalonyl-CoA(5-) + Pyruvate <=> Oxaloacetate + Propanoyl-CoA | cytosol | - | L960_RS12720 | -
PTA2: Phosphate acetyltransferase | phosphate + Propanoyl-CoA => CoA + Propanoyl phosphate | cytosol | 2.3.1.8 | WP_001297321.1 or WP_000086722.1 or L960_RS23720 | -
PPAKr: Propionate kinase | ADP + Propanoyl phosphate <=> ATP + Propionate | cytosol | 2.7.2.1 | (WP_000095707.1 or L960_RS18825 or L960_RS23725) or (WP_001297162.1 or L960_RS18825) or (WP_001297162.1 or L960_RS18825) | -
ACCOAL: Acetate Coenzyme A Ligase (ADP-Forming) | ATP + CoA + Propionate => ADP + phosphate + Propanoyl-CoA | cytosol | 6.2.1.13 | (WP_000010294.1 or L960_RS10150) and (L960_RS13670 or WP_042815338.1) | -
ACS2: Acetyl Coenzyme A Synthase (Propionate) | ATP + CoA + Propionate => AMP + Propanoyl-CoA + Diphosphate | cytosol | 6.2.1.17 | L960_RS10150 or WP_000010294.1 | -
3HPPD: 3-Hydroxypropionate Dehydrogenase | 3-hydroxypropionate + NAD+ <=> H+ + 3-oxopropanoate + NADH | cytosol | 1.1.1.59 | L960_RS03980 | -
MMSAD5: 3-Oxopropanoate:NADP+ oxidoreductase (decarboxylating, CoA-acetylating) | CoA + 3-oxopropanoate + NADP+ <=> H+ + Malonyl-CoA + NADPH | cytosol | - | WP_000799956.1 or L960_RS17265 or WP_001289165.1 | -
AACOAT: Acetoacetyl Coenzyme A:Acetate Coa-Transferase | Acetoacetate + ATP + CoA => Acetoacetyl-CoA + AMP + Diphosphate | cytosol | 6.2.1.16 | unknown gene and (WP_000758422.1 or L960_RS05495) | -
MMM2r: Methylmalonyl-CoA mutase | Succinyl-CoA <=> (R)-methylmalonyl-CoA(5-) | cytosol | 5.4.99.2 | L960_RS19980 or WP_000064234.1 | -

Genes: L960_RS16305, L960_RS03980, WP_000758422.1, L960_RS05495, WP_000010294.1, L960_RS10150, L960_RS13670, WP_042815338.1, L960_RS12720, WP_001275861.1, L960_RS10155, L960_RS10165, WP_000052202.1, L960_RS10160, WP_001285909.1, L960_RS14005, L960_RS19980, WP_000064234.1, WP_000799956.1, L960_RS17265, WP_001289165.1, L960_RS14330, L960_RS07545, L960_RS18830, WP_000095707.1, L960_RS18825, L960_RS23725, WP_001297162.1, WP_001297321.1, WP_000086722.1, L960_RS23720